Fatty acid oxidation in Homo sapiens (part 1 of 3)
Subsystem of model (SysBioChalmers/EnzymeConstrained_humanModels), a genome-scale metabolic model of Homo sapiens. It holds 388 reactions and 57 genes.

1. Transport into the Mitochondria (Carnitine) (ADRNCRNt)
   ocosatetraenoylcarnitine [cytosol] <=> ocosatetraenoylcarnitine [mitochondria]
   Genes: SLC25A20

2. Aldehyde Dehydrogenase (Pristanal, NAD) (ALDD21)
   H2O + NAD+ + 2(S)-pristanal => 2 H+ + NADH + pristanic acid  (cytosol)
   Genes: ALDH3A2
   Evidence: PMID 11591435, 8528251

3. Fatty-Acid- Coenzyme A Ligase (FACOAL191), EC 6.2.1.3
   ATP + CoA + pristanic acid => AMP + PPi + Pristanoyl Coenzyme A  (cytosol)
   Genes: SLC27A2
   Evidence: PMID 11591435

4. Transport into the Mitochondria (Carnitine) (ARACHCRNt)
   eicosanoylcarnitine [cytosol] <=> eicosanoylcarnitine [mitochondria]
   Genes: SLC25A20

5. C160 Transport into the Mitochondria (C160CRNt)
   L-palmitoylcarnitine [cytosol] <=> L-palmitoylcarnitine [mitochondria]
   Genes: SLC25A20
   Evidence: PMID 14598172

6. C161 Transport into the Mitochondria (C161CRNt), EC 2.3.1.21
   palmitoleoyl-carnitine [cytosol] <=> palmitoleoyl-carnitine [mitochondria]
   Genes: SLC25A20

7. C180 Transport into the Mitochondria (C180CRNt)
   stearoylcarnitine [cytosol] <=> stearoylcarnitine [mitochondria]
   Genes: SLC25A20
   Evidence: PMID 14598172

8. Transport of Octadecenoyl Coenzyme A into Mitochondrial Matrix (C181CPT1), EC 2.3.1.21
   L-carnitine + oleoyl-CoA <=> CoA + octadecenoylcarnitine(5)  (cytosol)
   Genes: CPT1A or CPT1B
   Evidence: PMID 1988962

9. C181 Transport into the Mitochondria (C181CRNt), EC 2.3.1.21
   octadecenoylcarnitine(5) [cytosol] <=> octadecenoylcarnitine(5) [mitochondria]
   Genes: SLC25A20
   Evidence: PMID 14598172

10. Transport of Octadecenoyl Coenzyme A into Mitochondrial Matrix (C181CPT2), EC 2.3.1.21
   CoA + octadecenoylcarnitine(5) <=> L-carnitine + oleoyl-CoA  (mitochondria)
   Genes: CPT2
   Evidence: PMID 1528846, 1988962

11. C161 Transport into the Mitochondria (C161CPT22), EC 2.3.1.21
   CoA + hexadecenoylcarnitine(9) <=> (2E)-hexadecenoyl-CoA + L-carnitine  (mitochondria)
   Genes: CPT2

12. Beta Oxidation Fatty Acid (FAOXC161802m), EC 4.2.1.74
   (2E)-hexadecenoyl-CoA + 4 CoA + 3 FAD + 4 H2O + 4 NAD+ => 4 acetyl-CoA + 3 FADH2 + 4 H+ + 4 NADH + octanoyl-CoA  (mitochondria)
   Genes: ACADM or ACADS

13. Acetyl Coenzyme A C-Acyltransferase (RE3006M), EC 2.3.1.16
   CoA + 3-Oxo-Cis-8-Tetradecenoyl Coenzyme A <=> acetyl-CoA + Cis-6-Dodecenoyl Coenzyme A  (mitochondria)
   Genes: HADHA or HADHB or ACAA2
   Evidence: PMID 10407780, 7775433

14. Acyl Coenzyme A Oxidase (RE3624M), EC 1.3.3.6
   O2 + Cis-6-Dodecenoyl Coenzyme A => H2O2 + trans,cis-lauro-2,6-dienoyl-CoA  (mitochondria)
   Genes: ACOX1
   Evidence: PMID 11356164, 7775433

15. Beta Oxidation of Med/Long Chain Fatty Acid (FAOXC80), EC 1.3.99.3
   3 CoA + 3 FAD + 3 H2O + 3 NAD+ + octanoyl-CoA => 4 acetyl-CoA + 3 FADH2 + 3 H+ + 3 NADH  (mitochondria)
   Genes: ACADM or ACADS
   Evidence: PMID 2565344, 3035565

16. Trans-Oct-2-Enoyl Coenzyme A Reductase (r0633), EC 1.3.1.38
   NADP+ + octanoyl-CoA <=> (2E)-octenoyl-CoA + H+ + NADPH  (mitochondria)
   Genes: PECR or MECR
   Evidence: PMID 12654921

17. Acyl-CoA Oxidase (r1448), EC 1.3.3.6
   octanoyl-CoA + ubiquinone => (2E)-octenoyl-CoA + ubiquinol  (mitochondria)
   Genes: ACOX3 or ACOX1
   Evidence: PMID 17603022, 1774065, 3597357, 6240978, 7876265

18. Fatty Acid Beta Oxidation (C8->C6), Mitochondrial (FAOXC8C6m)
   CoA + FAD + H2O + NAD+ + octanoyl-CoA => acetyl-CoA + FADH2 + H+ + hexanoyl-CoA + NADH  (mitochondria)
   Genes: ACADM and ECHS1 and HADH and ACAA2
   Evidence: PMID 20195903, 20490924

19. Trans-Hex-2-Enoyl Coenzyme A Reductase (r0791), EC 1.3.1.38
   (2E)-hexenoyl-CoA + H+ + NADPH <=> hexanoyl-CoA + NADP+  (mitochondria)
   Genes: PECR or MECR
   Evidence: PMID 12654921

20. Acyl-CoA Oxidase (r1450), EC 1.3.3.6
   hexanoyl-CoA + ubiquinone => (2E)-hexenoyl-CoA + ubiquinol  (mitochondria)
   Genes: ACOX3 or ACOX1
   Evidence: PMID 17603022, 1774065, 3597357, 6240978, 7876265

21. Fatty Acid Beta Oxidation (C6:1->C4:0), Mitochondrial (FAOXC61C4m)
   (2E)-hexenoyl-CoA + CoA + H2O + NAD+ => acetyl-CoA + butyryl-CoA + H+ + NADH  (mitochondria)
   Genes: ECHS1 and HADH and ACAA2
   Evidence: PMID 20195903, 20490924

22. Fatty Acid Beta Oxidation (C4->C2), Mitochondrial (FAOXC4C2m)
   butyryl-CoA + CoA + FAD + H2O + NAD+ => 2 acetyl-CoA + FADH2 + H+ + NADH  (mitochondria)
   Genes: ACADS and ECHS1 and HADH and ACAA2
   Evidence: PMID 20195903, 20490924

23. Fatty Acid Beta Oxidation (C6->C4), Mitochondrial (FAOXC6C4m)
   CoA + FAD + H2O + hexanoyl-CoA + NAD+ => acetyl-CoA + butyryl-CoA + FADH2 + H+ + NADH  (mitochondria)
   Genes: ACADM and ECHS1 and HADH and ACAA2
   Evidence: PMID 20195903, 20490924

24. Trans-Hexadec-2-Enoyl Coenzyme A Reductase (r0309), EC 1.3.1.38
   NADP+ + palmitoyl-CoA <=> (2E)-hexadecenoyl-CoA + H+ + NADPH  (mitochondria)
   Genes: PECR or MECR
   Evidence: PMID 12654921

25. Carnitine Transferase (ELAIDCPT2), EC 2.6.1.1
   (9E)-octadecenoylcarnitine + CoA <=> (2E)-octadecenoyl-CoA + L-carnitine  (mitochondria)
   Genes: CPT2

26. Beta Oxidation Fatty Acid (FAOXC1811601m), EC 4.2.1.74
   (2E)-octadecenoyl-CoA + 5 CoA + 4 FAD + 5 H2O + 5 NAD+ => 5 acetyl-CoA + 4 FADH2 + 5 H+ + 5 NADH + octanoyl-CoA  (mitochondria)
   Genes: ACADM or ACADS

27. Carnitine Transferase (LNLNCACPT2)
   CoA + Alpha-Linolenyl Carnitine <=> L-carnitine + linolenoyl-CoA  (mitochondria)
   Genes: CPT2

28. R Group Transport into the Mitochondria (RTOTAL2CRNCPT2), EC 1.7.14.1
   CoA + R Total 2 Carnitine <=> L-carnitine + R Total 2 Coenzyme A  (mitochondria)
   Genes: CPT2
   Evidence: PMID 11274214, 1528846, 1988962

29. R Group Transport into the Mitochondria (RTOTAL3CRNCPT2), EC 5.1.3.1
   CoA + R Total 3 Carnitine <=> L-carnitine + R Total 3 Coenzyme A  (mitochondria)
   Genes: CPT2
   Evidence: PMID 11274214, 1528846, 1988962

30. R Group Transport into the Mitochondria (RTOTALCRNCPT2)
   CoA + R Total Carnitine <=> L-carnitine + R Total Coenzyme A  (mitochondria)
   Genes: CPT2
   Evidence: PMID 11274214, 1528846, 1988962

31. Carnitine Transferase (TETPENT3CPT2)
   CoA + (9Z,12Z,15Z,18Z,21Z)-tetracosapentaenoylcarnitine <=> L-carnitine + (9Z,12Z,15Z,18Z,21Z)-tetracosapentaenoyl-CoA  (mitochondria)
   Genes: CPT2

32. Carnitine Transferase (TETPENT6CPT2)
   CoA + (6Z,9Z,12Z,15Z,18Z)-tetracosapentaenoylcarnitine <=> L-carnitine + (6Z,9Z,12Z,15Z,18Z)-tetracosapentaenoyl-CoA  (mitochondria)
   Genes: CPT2

33. Carnitine Transferase (TETTET6CPT2), EC 3.6.1.15
   CoA + (9Z,12Z,15Z,18Z)-tetracosatetraenoylcarnitine <=> L-carnitine + (9Z,12Z,15Z,18Z)-tetracosatetraenoyl-CoA  (mitochondria)
   Genes: CPT2

34. Carnitine Transferase (TTDCPT2)
   CoA + tetradecenoylcarnitine(5) <=> L-carnitine + myristoyl-CoA  (mitochondria)
   Genes: CPT2

35. Transport of 11-Octadecenoyl Carnitine into the Mitochondrial Matrix (OCD11CRNCPT2)
   CoA + 11-Octadecenoyl Carnitine <=> L-carnitine + 11-Octadecenoyl Coenzyme A  (mitochondria)
   Genes: CPT2

36. Beta Oxidation Fatty Acid (FAOXC1811602m), EC 4.2.1.74
   5 CoA + 4 FAD + 5 H2O + 5 NAD+ + 11-Octadecenoyl Coenzyme A => 5 acetyl-CoA + 4 FADH2 + 5 H+ + 5 NADH + octanoyl-CoA  (mitochondria)
   Genes: ACADM or ACADS

37. Fatty Acid Beta Oxidation (C18:1->C16:1), Mitochondrial (FAOXC181C161m)
   CoA + FAD + H2O + NAD+ + 11-Octadecenoyl Coenzyme A => acetyl-CoA + FADH2 + H+ + NADH + palmitoleoyl-CoA  (mitochondria)
   Genes: ACADVL and HADHA and HADHB
   Evidence: PMID 20195903, 20490924

38. Beta Oxidation Fatty Acid (FAOXC16180m), EC 4.2.1.74
   4 CoA + 3 FAD + 4 H2O + 4 NAD+ + palmitoleoyl-CoA => 4 acetyl-CoA + 3 FADH2 + 4 H+ + 4 NADH + octanoyl-CoA  (mitochondria)
   Genes: ACADM or ACADS

39. Fatty Acid Beta Oxidation (C16:1->C14:1), Mitochondrial (FAOXC161C141m)
   CoA + FAD + H2O + NAD+ + palmitoleoyl-CoA => acetyl-CoA + FADH2 + H+ + NADH + 7-Tetradecenoyl Coenzyme A  (mitochondria)
   Genes: ACADVL and HADHA and HADHB
   Evidence: PMID 20195903, 20490924

40. Fatty Acid Beta Oxidation (C14:1->C12:1), Mitochondrial (FAOXC141C121m)
   CoA + FAD + H2O + NAD+ + 7-Tetradecenoyl Coenzyme A => acetyl-CoA + FADH2 + H+ + NADH + 5-Dodecenoyl Coenzyme A  (mitochondria)
   Genes: ACADVL and HADHA and HADHB
   Evidence: PMID 20195903, 20490924

41. Fatty Acid Beta Oxidation (C12:1->C10:1), Mitochondrial (FAOXC121C101m)
   CoA + FAD + H2O + NAD+ + 5-Dodecenoyl Coenzyme A => acetyl-CoA + FADH2 + H+ + NADH + trans-3-decenoyl-CoA  (mitochondria)
   Genes: ACADM and ECHS1 and HADH and ACAA2
   Evidence: PMID 20195903, 20490924

42. Fatty Acid Beta Oxidation (C14:1->C14:1Oh), Mitochondrial (FAOXC141C141OHm)
   FAD + H2O + 7-Tetradecenoyl Coenzyme A => FADH2 + 3-Hydroxy Tetradecenoyl-7 Coenzyme A  (mitochondria)
   Genes: ACADVL and HADHA
   Evidence: PMID 21281499

43. Transport of 3-Hydroxytetradecenoyl Coenzyme A from Mitochondria into Cytosol (C141ACBP)
   3-Hydroxy Tetradecenoyl-7 Coenzyme A [mitochondria] <=> 3-Hydroxy Tetradecenoyl-7 Coenzyme A [cytosol]
   Genes: DBI
   Evidence: PMID 20511713, 11859412, 16908521, 8001684

44. Production of 3-Hydroxytetradecenoyl Carnitine (C141OHc)
   L-carnitine + 3-Hydroxy Tetradecenoyl-7 Coenzyme A <=> CoA + 3-Hydroxy Tetradecenoyl-7-Carnitine  (cytosol)
   Genes: CPT1A or CPT1B
   Evidence: PMID 21281499

45. Production of 3-Hydroxyhexadecenoylcoa (FAOXC161C161OHm)
   FAD + H2O + palmitoleoyl-CoA => FADH2 + 3-Hydroxyhexadecenoyl Coenzyme A  (mitochondria)
   Genes: ACADVL and HADHA
   Evidence: PMID 9510849

46. Transport of 3-Hydroxyhexadecenoylcoa from Mitochondria into the Cytosol (HDECEACBP)
   3-Hydroxyhexadecenoyl Coenzyme A [mitochondria] <=> 3-Hydroxyhexadecenoyl Coenzyme A [cytosol]
   Genes: DBI
   Evidence: PMID 20511713, 11859412, 16908521, 8001684

47. Production of 3-Hydroxyhexadecenoylcarnitine (C161OHc)
   L-carnitine + 3-Hydroxyhexadecenoyl Coenzyme A <=> CoA + 3-Hydroxyhexadecenoylcarnitine  (cytosol)
   Genes: CPT1A or CPT1B

48. Beta Oxidation of Long Chain Fatty Acid (FAOXC140), EC 1.3.99.3
   6 CoA + 6 FAD + 6 H2O + myristoyl-CoA + 6 NAD+ => 7 acetyl-CoA + 6 FADH2 + 6 H+ + 6 NADH  (mitochondria)
   Genes: ACADM or ACADS
   Evidence: PMID 2565344

49. Trans-Tetradec-2-Enoyl Coenzyme A Reductase (r0652), EC 1.3.1.38
   myristoyl-CoA + NADP+ <=> (2E)-tetradecenoyl-CoA + H+ + NADPH  (mitochondria)
   Genes: PECR or MECR
   Evidence: PMID 12654921

50. Acyl-CoA Oxidase (r1449), EC 1.3.3.6
   myristoyl-CoA + ubiquinone => (2E)-tetradecenoyl-CoA + ubiquinol  (mitochondria)
   Genes: ACOX3 or ACOX1
   Evidence: PMID 17603022, 1774065, 3597357, 6240978, 7876265

51. Fatty Acid Beta Oxidation (C14->C12), Mitochondrial (FAOXC14C12m)
   CoA + FAD + H2O + myristoyl-CoA + NAD+ => acetyl-CoA + FADH2 + H+ + lauroyl-CoA + NADH  (mitochondria)
   Genes: ACADVL and HADHA and HADHB
   Evidence: PMID 20195903, 20490924

52. Trans-Dodec-2-Enoyl Coenzyme A Reductase (r0638), EC 1.3.1.38
   lauroyl-CoA + NADP+ <=> (2E)-dodecenoyl-CoA + H+ + NADPH  (mitochondria)
   Genes: PECR or MECR
   Evidence: PMID 12654921

53. Acyl-CoA Oxidase (r1447), EC 1.3.3.6
   lauroyl-CoA + ubiquinone => (2E)-dodecenoyl-CoA + ubiquinol  (mitochondria)
   Genes: ACOX3 or ACOX1
   Evidence: PMID 17603022, 1774065, 3597357, 6240978, 7876265

54. Fatty Acid Beta Oxidation (C12->C10), Mitochondrial (FAOXC12C10m)
   CoA + FAD + H2O + lauroyl-CoA + NAD+ => acetyl-CoA + decanoyl-CoA + FADH2 + H+ + NADH  (mitochondria)
   Genes: ACADM and ECHS1 and HADH and ACAA2
   Evidence: PMID 20195903, 20490924

55. Trans-Dec-2-Enoyl Coenzyme A Reductase (r0735), EC 1.3.1.38
   decanoyl-CoA + NADP+ <=> (2E)-decenoyl-CoA + H+ + NADPH  (mitochondria)
   Genes: PECR or MECR
   Evidence: PMID 12654921

56. Fatty Acid Beta Oxidation (C10:1->C8), Mitochondrial (FAOXC101C8m)
   (2E)-decenoyl-CoA + CoA + H2O + NAD+ => acetyl-CoA + H+ + NADH + octanoyl-CoA  (mitochondria)
   Genes: ECHS1 and HADH and ACAA2
   Evidence: PMID 20195903, 20490924

57. Acyl-CoA Oxidase (r1451), EC 1.3.3.6
   decanoyl-CoA + ubiquinone => (2E)-decenoyl-CoA + ubiquinol  (mitochondria)
   Genes: ACOX3 or ACOX1
   Evidence: PMID 17603022, 1774065, 3597357, 6240978, 7876265

58. Fatty Acid Beta Oxidation (C10->Ohc10), Mitochondrial (FAOXC10C10OHm)
   decanoyl-CoA + FAD + H2O => (S)-hydroxydecanoyl-CoA + FADH2  (mitochondria)
   Genes: ACADM and ECHS1
   Evidence: PMID 1730577, 1912723, 7318031

59. Transport of (S)-3-Hydroxydecanoyl Coenzyme A from Mitochondria into the Cytosol (HDCACBP)
   (S)-hydroxydecanoyl-CoA [mitochondria] <=> (S)-hydroxydecanoyl-CoA [cytosol]
   Genes: DBI
   Evidence: PMID 20511713, 11859412, 16908521, 8001684

60. Production of 3-Ohdecanoylcarnitinec (C10OHc)
   L-carnitine + (S)-hydroxydecanoyl-CoA <=> CoA + 3-Hydroxydecanoylcarnitine  (cytosol)
   Genes: CPT1A or CPT1B

61. Fatty Acid Beta Oxidation (C10->C8), Mitochondrial (FAOXC10C8m)
   CoA + decanoyl-CoA + FAD + H2O + NAD+ => acetyl-CoA + FADH2 + H+ + NADH + octanoyl-CoA  (mitochondria)
   Genes: ACADM and ECHS1 and HADH and ACAA2
   Evidence: PMID 20195903, 20490924

62. Fatty Acid Beta Oxidation (C12->Ohc12), Mitochondrial (FAOXC12C12OHm)
   FAD + H2O + lauroyl-CoA => (S)-3-hydroxydodecanoyl-CoA + FADH2  (mitochondria)
   Genes: ACADM and ECHS1
   Evidence: PMID 1730577

63. Transport of (S)-3-Hydroxydodecanoyl Coenzyme A from Mitochondria into the Cytosol (HDDACBP)
   (S)-3-hydroxydodecanoyl-CoA [mitochondria] <=> (S)-3-hydroxydodecanoyl-CoA [cytosol]
   Genes: DBI
   Evidence: PMID 20511713, 11859412, 16908521, 8001684

64. Production of 3-Ohdodecanoylcarnitinec (C12OHc)
   L-carnitine + (S)-3-hydroxydodecanoyl-CoA <=> CoA + 3-Hydroxydodecanoylcarnitine  (cytosol)
   Genes: CPT1A or CPT1B

65. Fatty Acid Beta Oxidation (C14->C14Oh), Mitochondrial (FAOXC14C14OHm)
   FAD + H2O + myristoyl-CoA => (S)-3-hydroxytetradecanoyl-CoA + FADH2  (mitochondria)
   Genes: ACADVL and HADHA
   Evidence: PMID 11427448

66. Transport of (S)-3-Hydroxytetradecanoyl Coenzyme A from Mitochondria into the Cytosol (HTDCACBP)
   (S)-3-hydroxytetradecanoyl-CoA [mitochondria] <=> (S)-3-hydroxytetradecanoyl-CoA [cytosol]
   Genes: DBI
   Evidence: PMID 20511713, 11859412, 16908521, 8001684

67. Production of 3-Hydroxytetradecanoylcarnitine (C14OHc)
   L-carnitine + (S)-3-hydroxytetradecanoyl-CoA <=> CoA + 3-Hydroxy-Tetradecanoyl Carnitine  (cytosol)
   Genes: CPT1A or CPT1B

68. Beta Oxidation of Fatty Acid (FAOXC183803m), EC 4.2.1.74
   5 CoA + 2 FAD + 5 H2O + linolenoyl-CoA + 5 NAD+ => 5 acetyl-CoA + 2 FADH2 + 5 H+ + 5 NADH + octanoyl-CoA  (mitochondria)
   Genes: ACADM or ACADS

69. Fatty Acid Beta Oxidation (C18:3->C16:3), Mitochondrial (FAOXC183C163m)
   CoA + FAD + H2O + linolenoyl-CoA + NAD+ => acetyl-CoA + FADH2 + H+ + NADH + 7,10,13-Hexadecatrienoyl Coenzyme A  (mitochondria)
   Genes: ACADVL and HADHA and HADHB
   Evidence: PMID 20195903, 20490924

70. Fatty Acid Beta Oxidation (C16:3->C14:3), Mitochondrial (FAOXC163C143m)
   CoA + FAD + H2O + NAD+ + 7,10,13-Hexadecatrienoyl Coenzyme A => acetyl-CoA + FADH2 + H+ + NADH + 5,8,11-Tetradecatrienoyl Coenzyme A  (mitochondria)
   Genes: ACADVL and HADHA and HADHB
   Evidence: PMID 20195903, 20490924

71. Fatty Acid Beta Oxidation (C14:3->C12:3), Mitochondrial (FAOXC143C123m)
   CoA + FAD + H2O + NAD+ + 5,8,11-Tetradecatrienoyl Coenzyme A => acetyl-CoA + FADH2 + H+ + NADH + 3,6,9-Dodecatrienoyl Coenzyme A  (mitochondria)
   Genes: ACADVL and HADHA and HADHB
   Evidence: PMID 20195903, 20490924

72. Isomerization (C12:3), Mitochondrial (FAOXC123m)
   3,6,9-Dodecatrienoyl Coenzyme A => 2,6,9-Dodecatrienoyl Coenzyme A  (mitochondria)
   Genes: ECI1

73. Fatty Acid Beta Oxidation (C12:3->C10:2), Mitochondrial (FAOXC123C102m)
   CoA + H2O + NAD+ + 2,6,9-Dodecatrienoyl Coenzyme A => acetyl-CoA + H+ + NADH + 4,7-Decadienoyl Coenzyme A  (mitochondria)
   Genes: ECHS1 and HADH and ACAA2
   Evidence: PMID 20195903, 20490924

74. Fatty Acid Beta Oxidation (C10:2->C10:3), Mitochondrial (FAOXC102C103m)
   FAD + 4,7-Decadienoyl Coenzyme A => FADH2 + 2,4,7-Decatrienoyl Coenzyme A  (mitochondria)
   Genes: ACADM
   Evidence: PMID 15337167

75. Fatty Acid Beta Oxidation (C10:3->C10:2), Mitochondrial (FAOXC103C102m)
   H+ + NADPH + 2,4,7-Decatrienoyl Coenzyme A => NADP+ + 3,7-Decadienoyl Coenzyme A  (mitochondria)
   Genes: DECR1
   Evidence: PMID 7818482

76. Isomerization (C10:2), Mitochondrial (FAOXC102m)
   3,7-Decadienoyl Coenzyme A => 2,7-Decadienoyl Coenzyme A  (mitochondria)
   Genes: ECI1

77. Fatty Acid Beta Oxidation (C10:2->C8:1), Mitochondrial (FAOXC102C81m)
   CoA + H2O + NAD+ + 2,7-Decadienoyl Coenzyme A => acetyl-CoA + H+ + NADH + 5-Octenoyl Coenzyme A  (mitochondria)
   Genes: ECHS1 and HADH and ACAA2
   Evidence: PMID 20195903, 20490924

78. Fatty Acid Beta Oxidation (C8:1->C6:1), Mitochondrial (FAOXC81C61m)
   CoA + FAD + H2O + NAD+ + 5-Octenoyl Coenzyme A => acetyl-CoA + FADH2 + H+ + NADH + 3-Hexenoyl Coenzyme A  (mitochondria)
   Genes: ACADM and ECHS1 and HADH and ACAA2
   Evidence: PMID 20195903, 20490924

79. Isomerization (C6:1), Mitochondrial (FAOXC61m)
   3-Hexenoyl Coenzyme A => (2E)-hexenoyl-CoA  (mitochondria)
   Genes: ECI1

80. Hydrolysis of 7, 10, 13-Hexadecatrienoylcoa to 7, 10, 13-Hexadecatrienoic Acid (HEXDTRm), EC 3.1.2.2
   H2O + 7,10,13-Hexadecatrienoyl Coenzyme A => CoA + H+ + (Z,Z,Z)-7,10,13-Hexadecatrienoic Acid  (mitochondria)
   Genes: ACOT7 or ACOT8 or ACOT13 or ACOT2
   Evidence: PMID 11755680

81. Beta Oxidation Fatty Acid (FAOXC1811603m), EC 4.2.1.74
   5 CoA + 4 FAD + 5 H2O + 5 NAD+ + oleoyl-CoA => 5 acetyl-CoA + 4 FADH2 + 5 H+ + 5 NADH + octanoyl-CoA  (mitochondria)
   Genes: ACADM or ACADS

82. Arachidonic Acid Transport into the Mitochondria (C204CRNt)
   arachidonyl-carnitine [cytosol] <=> arachidonyl-carnitine [mitochondria]
   Genes: SLC25A20
   Evidence: PMID 14598172

83. Transport into the Mitochondria (Carnitine) (CLPNDCRNt)
   (7Z,10Z,13Z,16Z,19Z)-docosapentaenoylcarnitine [cytosol] <=> (7Z,10Z,13Z,16Z,19Z)-docosapentaenoylcarnitine [mitochondria]
   Genes: SLC25A20

84. Transport into the Mitochondria (Carnitine) (DCSPTN1CRNt), EC 3.5.4.12
   (4Z,7Z,10Z,13Z,16Z)-docosapentaenoylcarnitine [cytosol] <=> (4Z,7Z,10Z,13Z,16Z)-docosapentaenoylcarnitine [mitochondria]
   Genes: SLC25A20

85. Transport into the Mitochondria (Carnitine) (DLNLCGCRNt)
   eicosatrienoylcarnitine [cytosol] <=> eicosatrienoylcarnitine [mitochondria]
   Genes: SLC25A20

86. Transport of 8Z,11Z,14Z,17Z-Eicosatetraenoylcarnitine, Mitochondrial (EICOSTETCRNt)
   (8Z,11Z,14Z,17Z)-eicosatetraenoylcarnitine [cytosol] <=> (8Z,11Z,14Z,17Z)-eicosatetraenoylcarnitine [mitochondria]
   Genes: SLC25A20

87. Fatty-Acid- Coenzyme A Ligase (FACOAL1813), EC 6.2.1.3
   ATP + CoA + elaidate <=> (2E)-octadecenoyl-CoA + AMP + PPi  (cytosol)
   Genes: ACSL1
   Evidence: PMID 15292367

88. Carnitine O-Palmitoyltransferase (ELAIDCPT1), EC 2.3.1.21
   (2E)-octadecenoyl-CoA + L-carnitine <=> (9E)-octadecenoylcarnitine + CoA  (cytosol)
   Genes: CPT1A or CPT1B

89. Transport of (9E)-Octadecenoylcarnitine, Mitochondrial (ELAIDCRNt), EC 2.3.1.21
   (9E)-octadecenoylcarnitine [cytosol] <=> (9E)-octadecenoylcarnitine [mitochondria]
   Genes: SLC25A20

90. Fatty-Acid- Coenzyme A Ligase (FACOAL206), EC 6.2.1.3
   ATP + CoA + Phytanate <=> AMP + phytanoyl-CoA + PPi  (cytosol)
   Genes: SLC27A2

91. Beta Oxidation of Long Chain Fatty Acid (Odd Chain) (FAOXC170m), EC 1.3.99.3
   7 CoA + 7 FAD + 7 H2O + heptadecanoyl-CoA + 7 NAD+ => 7 acetyl-CoA + 7 FADH2 + 7 H+ + 7 NADH + propanoyl-CoA  (mitochondria)
   Genes: ACADM
   Evidence: PMID 2565344

92. Beta Oxidation of Fatty Acid (FAOXC182806m), EC 4.2.1.74
   5 CoA + 3 FAD + 5 H2O + linoleoyl-CoA + 5 NAD+ => 5 acetyl-CoA + 3 FADH2 + 5 H+ + 5 NADH + octanoyl-CoA  (mitochondria)
   Genes: ACADM or ACADS

93. Beta Oxidation of Fatty Acid (FAOXC18280m), EC 4.2.1.74
   (6Z,9Z)-octadecadienoyl-CoA + 5 CoA + 3 FAD + 5 H2O + 5 NAD+ => 5 acetyl-CoA + 3 FADH2 + 5 H+ + 5 NADH + octanoyl-CoA  (mitochondria)
   Genes: ACADM or ACADS

94. Beta Oxidation of Long Chain Fatty Acid (FAOXC200180m), EC 4.2.1.74
   CoA + eicosanoyl-CoA + FAD + H2O + NAD+ => acetyl-CoA + FADH2 + H+ + NADH + stearoyl-CoA  (mitochondria)
   Genes: ACADM or ACADS

95. Beta Oxidation of Long Chain Fatty Acid (FAOXC180), EC 1.3.99.3
   CoA + FAD + H2O + NAD+ + stearoyl-CoA => acetyl-CoA + FADH2 + H+ + NADH + palmitoyl-CoA  (mitochondria)
   Genes: ACADM or ACADS
   Evidence: PMID 2565344, 3035565

96. Beta Oxidation of Long Chain Fatty Acid (FAOXC160), EC 1.3.99.3
   7 CoA + 7 FAD + 7 H2O + 7 NAD+ + palmitoyl-CoA => 8 acetyl-CoA + 7 FADH2 + 7 H+ + 7 NADH  (mitochondria)
   Genes: ACADM or ACADS
   Evidence: PMID 2565344, 3035565

97. Beta Oxidation of Long Chain Fatty Acid (FAOXC16080m), EC 4.2.1.74
   4 CoA + 4 FAD + 4 H2O + 4 NAD+ + palmitoyl-CoA => 4 acetyl-CoA + 4 FADH2 + 4 H+ + 4 NADH + octanoyl-CoA  (mitochondria)
   Genes: ACADM or ACADS

98. Palmitoyl Coenzyme A:Oxygen 2-Oxidoreductase (r0310), EC 1.3.99.3
   palmitoyl-CoA + ubiquinone => (2E)-hexadecenoyl-CoA + ubiquinol  (mitochondria)
   Genes: ACADVL or ACOX3 or ACADM or ACOX1
   Evidence: PMID 17603022, 1774065, 3597357, 6240978, 7876265

99. Fatty Acid Beta Oxidation (C16->C14), Mitochondrial (FAOXC16C14m)
   CoA + FAD + H2O + NAD+ + palmitoyl-CoA => acetyl-CoA + FADH2 + H+ + myristoyl-CoA + NADH  (mitochondria)
   Genes: ACADVL and HADHA and HADHB
   Evidence: PMID 20195903, 20490924

100. Fatty Acid Beta Oxidation (C16->C16Oh), Mitochondrial (FAOXC16C16OHm)
   FAD + H2O + palmitoyl-CoA => FADH2 + 3-Hydroxyhexadecanoyl Coenzyme A  (mitochondria)
   Genes: ACADVL and HADHA
   Evidence: PMID 9510849

101. Transport of 3-Hydroxyhexadecanoylcoa from Mitochondria into the Cytosol (HDECAACBP)
   3-Hydroxyhexadecanoyl Coenzyme A [mitochondria] <=> 3-Hydroxyhexadecanoyl Coenzyme A [cytosol]
   Genes: DBI
   Evidence: PMID 20511713, 11859412, 16908521, 8001684

102. Production of 3-Hydroxyhexadecanoylcarnitinec (C16OHc)
   L-carnitine + 3-Hydroxyhexadecanoyl Coenzyme A <=> CoA + 3-Hydroxyhexadecanoylcarnitine  (cytosol)
   Genes: CPT1A or CPT1B

103. Fatty Acid Beta Oxidation (C18->C18Oh), Mitochondrial (FAOXC18C18OHm)
   FAD + H2O + stearoyl-CoA => FADH2 + (S)-3-Hydroxyoctadecanoyl Coenzyme A  (mitochondria)
   Genes: ACADVL and HADHA
   Evidence: PMID 11751554

104. Transport of (S)-3-Hydroxyoctadecanoyl Coenzyme A from Mitochondria into the Cytosol (HOCDACBP)
   (S)-3-Hydroxyoctadecanoyl Coenzyme A [mitochondria] <=> (S)-3-Hydroxyoctadecanoyl Coenzyme A [cytosol]
   Genes: DBI
   Evidence: PMID 20511713, 11859412, 16908521, 8001684

105. Production of 3-Hydroxyoctadecanoylcarnitine (C18OHc)
   L-carnitine + (S)-3-Hydroxyoctadecanoyl Coenzyme A <=> CoA + 3-Hydroxyoctadecanoyl Carnitine  (cytosol)
   Genes: CPT1A or CPT1B
   Evidence: PMID 7977144

106. Beta Oxidation of Fatty Acid (FAOXC2031836m), EC 4.2.1.74
   CoA + dihomo-gamma-linolenoyl-CoA + FAD + H2O + NAD+ => acetyl-CoA + FADH2 + gamma-linolenoyl-CoA + H+ + NADH  (mitochondria)
   Genes: ACADM or ACADS

107. Beta Oxidation of Fatty Acid (FAOXC183806m), EC 4.2.1.74
   5 CoA + gamma-linolenoyl-CoA + 5 H2O + 5 NAD+ + 2 O2 => 5 acetyl-CoA + 5 H+ + 2 H2O2 + 5 NADH + octanoyl-CoA  (mitochondria)
   Genes: ACADM or ACADS

108. Fatty Acid Beta Oxidation (C18:3->C16:3), Mitochondrial (FAOXC183C163Gm)
   CoA + FAD + gamma-linolenoyl-CoA + H2O + NAD+ => acetyl-CoA + FADH2 + H+ + NADH + 4,7,10-Hexadecatrienoyl Coenzyme A  (mitochondria)
   Genes: ACADVL and HADHA and HADHB
   Evidence: PMID 20195903, 20490924

109. Fatty Acid Beta Oxidation (C16:3->C16:4), Mitochondrial (FAOXC163C164Gm)
   FAD + 4,7,10-Hexadecatrienoyl Coenzyme A => FADH2 + 2,4,7,10-Hexadecatetraenoyl Coenzyme A  (mitochondria)
   Genes: ACADVL

110. Fatty Acid Beta Oxidation (C16:4->C16:3), Mitochondrial (FAOXC164GC163m)
   H+ + NADPH + 2,4,7,10-Hexadecatetraenoyl Coenzyme A => NADP+ + 3,7,10-Hexadecatrienoyl Coenzyme A  (mitochondria)
   Genes: DECR1
   Evidence: PMID 7818482

111. Isomerization (C16:3), Mitochondrial (FAOXC163Gm)
   3,7,10-Hexadecatrienoyl Coenzyme A => 2,7,10-Hexadecatrienoyl Coenzyme A  (mitochondria)
   Genes: ECI1

112. Fatty Acid Beta Oxidation (C16:3->C14:2), Mitochondrial (FAOXC163GC142m)
   CoA + H2O + NAD+ + 2,7,10-Hexadecatrienoyl Coenzyme A => acetyl-CoA + H+ + NADH + 5,8-Tetradecadienoyl Coenzyme A  (mitochondria)
   Genes: HADHA and HADHB
   Evidence: PMID 20195903, 20490924

113. Fatty Acid Beta Oxidation (C14:2->C12:2), Mitochondrial (FAOXC142C122m)
   CoA + FAD + H2O + NAD+ + 5,8-Tetradecadienoyl Coenzyme A => acetyl-CoA + FADH2 + H+ + NADH + 3,6-Dodecadienoyl Coenzyme A  (mitochondria)
   Genes: ACADVL and HADHA and HADHB
   Evidence: PMID 20195903, 20490924

114. Isomerization (C12:2), Mitochondrial (FAOXC122m)
   3,6-Dodecadienoyl Coenzyme A => 2,6-Dodecadienoyl Coenzyme A  (mitochondria)
   Genes: ECI1

115. Fatty Acid Beta Oxidation (C12:2->C10:1), Mitochondrial (FAOXC122C101m)
   CoA + H2O + NAD+ + 2,6-Dodecadienoyl Coenzyme A => 4-cis-decenoyl-CoA + acetyl-CoA + H+ + NADH  (mitochondria)
   Genes: ECHS1 and HADH and ACAA2
   Evidence: PMID 20195903, 20490924

116. Acyl Coenzyme A Oxidase (RE3626M), EC 1.3.3.6
   4-cis-decenoyl-CoA + O2 => 2-trans-4-cis-decadienoyl-CoA + H2O2  (mitochondria)
   Genes: ACOX1
   Evidence: PMID 11356164, 7775433

117. Reduction (C10:2->C10:1), Mitochondrial (FAOXC102C101m)
   2-trans-4-cis-decadienoyl-CoA + H+ + NADPH => NADP+ + trans-3-decenoyl-CoA  (mitochondria)
   Genes: DECR1
   Evidence: PMID 7818482

118. Beta Oxidation Fatty Acid (FAOXC204184m), EC 4.2.1.74
   (8Z,11Z,14Z,17Z)-eicosatetraenoyl-CoA + CoA + FAD + H2O + NAD+ => (6Z,9Z,12Z,15Z)-octadecatetraenoyl-CoA + acetyl-CoA + FADH2 + H+ + NADH  (mitochondria)
   Genes: ACADM or ACADS

119. Beta Oxidation of Fatty Acid (FAOXC18480m), EC 4.2.1.74
   (6Z,9Z,12Z,15Z)-octadecatetraenoyl-CoA + 5 CoA + FAD + 5 H2O + 5 NAD+ => 5 acetyl-CoA + FADH2 + 5 H+ + 5 NADH + octanoyl-CoA  (mitochondria)
   Genes: ACADM or ACADS

120. Fatty Acid Beta Oxidation (C18:4->C16:4), Mitochondrial (FAOXC184C164m)
   (6Z,9Z,12Z,15Z)-octadecatetraenoyl-CoA + CoA + FAD + H2O + NAD+ => acetyl-CoA + FADH2 + H+ + NADH + 4,7,10,13-Hexadecatetraenoyl Coenzyme A  (mitochondria)
   Genes: ACADVL and HADHA and HADHB
   Evidence: PMID 20195903, 20490924

121. Fatty Acid Beta Oxidation (C16:4->C16:5), Mitochondrial (FAOXC164C165m)
   FAD + 4,7,10,13-Hexadecatetraenoyl Coenzyme A => FADH2 + 2,4,7,10,13-Hexadecapentaenoyl Coenzyme A  (mitochondria)
   Genes: ACADVL

122. Fatty Acid Beta Oxidation (C16:5->C16:4), Mitochondrial (FAOXC165C164m)
   H+ + NADPH + 2,4,7,10,13-Hexadecapentaenoyl Coenzyme A => NADP+ + 3,7,10,13-Hexadecatetraenoyl Coenzyme A  (mitochondria)
   Genes: DECR1
   Evidence: PMID 7818482

123. Isomerization (C16:4), Mitochondrial (FAOXC164m)
   3,7,10,13-Hexadecatetraenoyl Coenzyme A => 2,7,10,13-Hexadecatetraenoyl Coenzyme A  (mitochondria)
   Genes: ECI1

124. Fatty Acid Beta Oxidation (C16:4->C14:3), Mitochondrial (FAOXC164C143m)
   CoA + H2O + NAD+ + 2,7,10,13-Hexadecatetraenoyl Coenzyme A => acetyl-CoA + H+ + NADH + 5,8,11-Tetradecatrienoyl Coenzyme A  (mitochondria)
   Genes: HADHA and HADHB
   Evidence: PMID 20195903, 20490924

125. Beta Oxidation of Long Chain Fatty Acid (FAOXC2242046m), EC 4.2.1.74
   (7Z,10Z,13Z,16Z)-docosatetraenoyl-CoA + CoA + FAD + H2O + NAD+ => acetyl-CoA + arachidonyl-CoA + FADH2 + H+ + NADH  (mitochondria)
   Genes: ACADM or ACADS

126. Beta Oxidation of Long Chain Fatty Acid (FAOXC204), EC 1.3.99.3
   arachidonyl-CoA + 9 CoA + 5 FAD + 9 H2O + 9 NAD+ => 10 acetyl-CoA + 5 FADH2 + 9 H+ + 9 NADH  (mitochondria)
   Genes: ACADM or ACADS
   Evidence: PMID 2565344, 3035565

127. Beta Oxidation of Long Chain Fatty Acid (FAOXC2252053m), EC 4.2.1.74
   (4Z,7Z,10Z,13Z,16Z)-docosapentaenoyl-CoA + CoA + H2O + NAD+ + O2 => (5Z,8Z,11Z,14Z,17Z)-eicosapentaenoyl-CoA + acetyl-CoA + H+ + H2O2 + NADH  (mitochondria)
   Genes: ACADM or ACADS

128. Beta Oxidation of Fatty Acid (FAOXC2051843m), EC 4.2.1.74
   (5Z,8Z,11Z,14Z,17Z)-eicosapentaenoyl-CoA + CoA + H2O + NAD+ => (6Z,9Z,12Z,15Z)-octadecatetraenoyl-CoA + acetyl-CoA + H+ + NADH  (mitochondria)
   Genes: ACADM or ACADS

129. Beta Oxidation of Long Chain Fatty Acid (FAOXC226205m), EC 4.2.1.74
   (4Z,7Z,10Z,13Z,16Z,19Z)-docosahexaenoyl-CoA + CoA + H2O + NAD+ => (5Z,8Z,11Z,14Z,17Z)-eicosapentaenoyl-CoA + acetyl-CoA + H+ + NADH  (mitochondria)
   Genes: ACADM or ACADS
   Evidence: PMID 2565344, 3035565

130. Beta Oxidation of Long Chain Fatty Acid (FAOXC241181x), EC 4.2.1.74
   (15Z)-tetracosenoyl-CoA + 3 CoA + 3 H2O + 3 NAD+ + 3 O2 => 3 acetyl-CoA + 3 H+ + 3 H2O2 + 3 NADH + oleoyl-CoA  (peroxisome)
   Genes: (ACAA1 and HSD17B4 and ACOX1) or (ACAA1 and EHHADH and ACOX1)

131. Acetyl Coenzyme A C-Acyltransferase (RE3158X), EC 2.3.1.16
   3-oxo-all-cis-6,9,12,15,18-tetracosapentaenoyl-CoA + CoA + 2 H+ <=> acetyl-CoA + (7Z,10Z,13Z,16Z)-docosatetraenoyl-CoA  (peroxisome)
   Genes: ACAA1
   Evidence: PMID 11734209

132. Beta Oxidation of Long Chain Fatty Acid (FAOXC2242046x), EC 4.2.1.74
   CoA + H2O + NAD+ + O2 + (7Z,10Z,13Z,16Z)-docosatetraenoyl-CoA => acetyl-CoA + arachidonyl-CoA + H+ + H2O2 + NADH  (peroxisome)
   Genes: (ACAA1 and HSD17B4 and ACOX1) or (ACAA1 and EHHADH and ACOX1)

133. Palmitoyl Coenzyme A:L-Carnitine O-Palmitoyltransferase (r0443), EC 2.3.1.21
   arachidonyl-CoA + L-carnitine => CoA + arachidonyl-carnitine  (peroxisome)
   Genes: CPT1A and CPT2
   Evidence: PMID 1735445, 1988962, 2355017, 6361812, 7892212